# Glycerophospholipid metabolism - Lysinibacillus sp. PLM2
KEGG pathway lyp00564
Organism: Lysinibacillus sp. PLM2 (Prokaryotes > Bacteria > Bacilli > Lysinibacillus)
The steps and any description are KEGG's general ones. This genome's genes are matched to them by orthology.
Class: Metabolism > Lipid metabolism

Reactions
Phosphatidate => CDP-diacylglycerol. CTP + Phosphatidate <=> Diphosphate + CDP-diacylglycerol (R01799, EC 2.7.7.41). Catalysed by phosphatidate cytidylyltransferase: cdsA (MTP04_13050).
1,2-Diacyl-sn-glycerol => Phosphatidate. ATP + 1,2-Diacyl-sn-glycerol <=> ADP + Phosphatidate (R02240, EC 2.7.1.107). Catalysed by diacylglycerol kinase (ATP): dagK (MTP04_33910).
sn-Glycero-3-phosphocholine => sn-Glycerol 3-phosphate + Choline. sn-Glycero-3-phosphocholine + H2O <=> Choline + sn-Glycerol 3-phosphate (R01030, EC 3.1.4.46). Catalysed by glycerophosphoryl diester phosphodiesterase: glpQ (MTP04_03490), MTP04_11530, MTP04_21770, MTP04_29470.
sn-Glycerol 3-phosphate <=> Glycerone phosphate. sn-Glycerol 3-phosphate + NAD+ <=> Glycerone phosphate + NADH + H+ (R00842, EC 1.1.1.94). Catalysed by glycerol-3-phosphate dehydrogenase (NAD(P)+): gpsA (MTP04_15090).
1-Acyl-sn-glycerol 3-phosphate => Phosphatidate. Phosphatidate + CoA <=> 1-Acyl-sn-glycerol 3-phosphate + Acyl-CoA (R02241, EC 2.3.1.51). Catalysed by 1-acyl-sn-glycerol-3-phosphate acyltransferase: plsC (MTP04_35970).
Glycerone phosphate => sn-Glycerol 1-phosphate. sn-Glycerol 1-phosphate + NAD+ <=> Glycerone phosphate + NADH + H+ (R05679, EC 1.1.1.261). Catalysed by glycerol-1-phosphate dehydrogenase [NAD(P)+]: egsA (MTP04_29410).
sn-Glycerol 1-phosphate => Heptaprenylglyceryl phosphate. sn-Glycerol 1-phosphate + all-trans-Heptaprenyl diphosphate <=> Heptaprenylglyceryl phosphate + Diphosphate (R12699, EC 2.5.1.-). Catalysed by heptaprenylglyceryl phosphate synthase: pcrB (MTP04_33990).
Heptaprenylglycerol => Diacetylheptaprenylglycerol. Heptaprenylglycerol + 2 Acetyl-CoA <=> Diacetylheptaprenylglycerol + 2 CoA (R12701, EC 2.3.1.-). Catalysed by heptaprenylglycerol acetyltransferase: MTP04_30560.
Glycerone phosphate => sn-Glycerol 1-phosphate. sn-Glycerol 1-phosphate + NADP+ <=> Glycerone phosphate + NADPH + H+ (R05680, EC 1.1.1.261). Catalysed by glycerol-1-phosphate dehydrogenase [NAD(P)+]: egsA.
sn-Glycerol 3-phosphate <=> Glycerone phosphate. sn-Glycerol 3-phosphate + NADP+ <=> Glycerone phosphate + NADPH + H+ (R00844, EC 1.1.1.94). Catalysed by glycerol-3-phosphate dehydrogenase (NAD(P)+): gpsA.
sn-Glycerol 3-phosphate <=> Glycerone phosphate. sn-Glycerol 3-phosphate + FAD <=> Glycerone phosphate + FADH2 (R00848, EC 1.1.5.3). Catalysed by glycerol-3-phosphate dehydrogenase: glpD (MTP04_13870).
sn-Glycerol 3-phosphate => CDP-glycerol. CTP + sn-Glycerol 3-phosphate <=> Diphosphate + CDP-glycerol (R00856, EC 2.7.7.39). Catalysed by glycerol-3-phosphate cytidylyltransferase: tagD (MTP04_09560).
sn-Glycerol 3-phosphate => 1-Acyl-sn-glycerol 3-phosphate. Acyl phosphate + sn-Glycerol 3-phosphate <=> 1-Acyl-sn-glycerol 3-phosphate + Orthophosphate (R12241, EC 2.3.1.275). Catalysed by acyl phosphate:glycerol-3-phosphate acyltransferase: plsY_1 (MTP04_02080), plsY_2 (MTP04_18180).
sn-Glycero-3-phosphoethanolamine => Ethanolamine + sn-Glycerol 3-phosphate. sn-Glycero-3-phosphoethanolamine + H2O <=> Ethanolamine + sn-Glycerol 3-phosphate (R01470, EC 3.1.4.46). Catalysed by glycerophosphoryl diester phosphodiesterase: glpQ, MTP04_11530, MTP04_21770, MTP04_29470.
CDP-diacylglycerol => Phosphatidylglycerophosphate. CDP-diacylglycerol + sn-Glycerol 3-phosphate <=> CMP + Phosphatidylglycerophosphate (R01801, EC 2.7.8.5). Catalysed by CDP-diacylglycerol---glycerol-3-phosphate 3-phosphatidyltransferase: pgsA (MTP04_13440).
Phosphatidylglycerol => Cardiolipin. 2 Phosphatidylglycerol <=> Cardiolipin + Glycerol (R07390, EC 2.7.8.-). Catalysed by cardiolipin synthase A/B: clsA (MTP04_35510).

Other genes on the map
MTP04_28070: alpha/beta hydrolase [K01048; EC 3.1.1.5]
